One subsystem of Path2Models BMID000000141867, a genome-scale metabolic model of Bacillus amyloliquefaciens (strain ATCC 23350 / DSM 7 / BCRC 11601 / NBRC 15535 / NRRL B-14393): 1 reaction and 1 gene.
The model assigns no subsystems; reactions are grouped by the KEGG pathway of their KEGG reaction, so a group may be only a fragment of its pathway. Arrows are two-way because the pipeline did not curate directions.

- piceatannol <=> trans-resveratrol in the intracellular. R04257 (EC 1.14.-.-), encoded by BAMF_1310.

Subsystem: Stilbenoid, diarylheptanoid and gingerol biosynthesis